Fructose and mannose metabolism in an organism or community that the file does not name
Subsystem of KG12 (YunliEricHsieh/IMIC), a genome-scale metabolic model of an organism or community that the file does not name. It holds 11 reactions and 19 genes.
The model file names no subsystems; reactions are grouped by the subsystem or pathway that their identifiers have in BiGG, VMH, KEGG or MetaCyc, so a group may be only a fragment of its pathway.

1. D-Fructose 1-phosphate D-glyceraldehyde-3-phosphate-lyase, EC 4.1.2.13
   D-fructose-1-phosphate ⇌ Glycerone-phosphate + D-Glyceraldehyde  (cytosol)
   Genes: gene-HLV32_RS04110

2. L-Rhamnulose-1-phosphate lactaldehyde-lyase, EC 4.1.2.19
   L-Rhamnulose 1-phosphate ⇌ Glycerone-phosphate + L-Lactaldehyde  (cytosol)
   Genes: gene-HLV32_RS08095

3. Protein-N(pai)-phosphohistidine:sugar N(pai)-phosphotransferase, EC 2.7.1.69
   L-Sorbose + Protein N-pros-phosphohistidine ⇌ L-Sorbose 1P + Protein histidine  (cytosol)
   Genes: gene-HLV32_RS02285 and gene-HLV32_RS09465 and gene-HLV32_RS07020 and gene-HLV32_RS05360 and gene-HLV32_RS12760 and gene-HLV32_RS12110 and gene-HLV32_RS03615 and gene-HLV32_RS00390

4. ATP:D-fructose-1-phosphate 6-phosphotransferase, EC 2.7.1.56
   ATP + D-fructose-1-phosphate → ADP + H+ + D-fructose-1,6-bisphosphate  (cytosol)
   Genes: gene-HLV32_RS02325 and gene-HLV32_RS01240 and gene-HLV32_RS11860

5. D-allulose-6-phosphate 3-epimerase, EC 5.1.3.-
   Allulose 6-phosphate ⇌ H+ + D-fructose-6-phosphate  (cytosol)
   Genes: gene-HLV32_RS06885

6. D-sorbitol-6-phosphate:NAD 2-oxidoreductase, EC 1.1.1.140
   NAD + Sorbitol 6-phosphate ⇌ NADH + H+ + D-fructose-6-phosphate  (cytosol)
   Genes: gene-HLV32_RS09510 and gene-HLV32_RS09420

7. L-Rhamnose ketol-isomerase, EC 5.3.1.14
   L-Rhamnose ⇌ L-Rhamnulose  (cytosol)
   Genes: gene-HLV32_RS08100

8. ATP:L-rhamnulose 1-phosphotransferase, EC 2.7.1.5
   ATP + L-Rhamnulose → ADP + H+ + L-Rhamnulose 1-phosphate  (cytosol)
   Genes: gene-HLV32_RS08105

9. L-Rhamnose ketol-isomerase, EC 5.3.1.14
   beta-L-Rhamnose ⇌ L-Rhamnulose  (cytosol)
   Genes: gene-HLV32_RS08100

10. L-Rhamnose ketol-isomerase, EC 5.3.1.14
   alpha-L-Rhamnose ⇌ L-Rhamnulose  (cytosol)
   Genes: gene-HLV32_RS08100

11. D-Mannose 6-phosphate 1,6-phosphomutase, EC 5.4.2.8
   D-mannose-6-phosphate ⇌ D-Mannose1-phosphate  (cytosol)
   Genes: gene-HLV32_RS10750

Genes: gene-HLV32_RS04110, gene-HLV32_RS02285, gene-HLV32_RS09465, gene-HLV32_RS07020, gene-HLV32_RS05360, gene-HLV32_RS12760, gene-HLV32_RS12110, gene-HLV32_RS03615, gene-HLV32_RS00390, gene-HLV32_RS02325, gene-HLV32_RS01240, gene-HLV32_RS11860, gene-HLV32_RS06885, gene-HLV32_RS08105, gene-HLV32_RS09510, gene-HLV32_RS09420, gene-HLV32_RS08100, gene-HLV32_RS08095, gene-HLV32_RS10750